Rhodosporidium toruloides-GEM_v1.3.0 (ranaabarghout/kinGEMs): Sulfur metabolism
Organism: Rhodotorula toruloides NP11
18 reactions and 29 genes.
The model file names no subsystems; reactions are grouped by the subsystem or pathway that their identifiers have in BiGG, VMH, KEGG or MetaCyc, so a group may be only a fragment of its pathway.

1. O-acetylhomoserine (thiol)-lyase (r_0812), EC 2.5.1.47, 2.5.1.49
   methanethiol + O-acetyl-L-homoserine → acetate + H+ + L-methionine  (cytoplasm)
   Genes: RHTO_02616
   Rhea 10048; KEGG R00651; MetaNetX MNXR95634
   Note: Included by getModelFromHomology

2. sulfate adenylyltransferase (r_1025), EC 2.7.7.4
   ATP + H+ + sulphate → 5'-adenylyl sulfate + diphosphate  (cytoplasm)
   Genes: RHTO_04408
   Rhea 18133; KEGG R00529; MetaNetX MNXR104240
   Note: Included by getModelFromHomology

3. adenylyl-sulfate kinase (r_0154), EC 2.7.1.25
   5'-adenylyl sulfate + ATP → 3'-phospho-5'-adenylyl sulfate + ADP + H+  (cytoplasm)
   Genes: RHTO0S_04e07514g or RHTO_02079
   Rhea 24152; KEGG R00509; MetaNetX MNXR95159
   Note: Included by getModelFromHomology

4. phosphoadenylyl-sulfate reductase (thioredoxin) (r_0883), EC 1.8.4.8
   3'-phospho-5'-adenylyl sulfate + TRX1 → adenosine 3',5'-bismonophosphate + 2 H+ + sulphite + TRX1 disulphide  (cytoplasm)
   Genes: RHTO_03771 and RHTO_06542
   KEGG R02021; MetaNetX MNXR102376
   Note: Included by getModelFromHomology

5. 3',5'-bisphosphate nucleotidase (r_0032), EC 3.1.3.7
   adenosine 3',5'-bismonophosphate + H2O → AMP + phosphate  (cytoplasm)
   Genes: RHTO_03653
   Rhea 10040; KEGG R00188; MetaNetX MNXR96321
   Note: Included by getModelFromHomology

6. sulfite reductase (NADPH2) (r_1027), EC 1.8.1.2
   5 H+ + 3 NADPH + sulphite → 3 H2O + hydrogen sulfide + 3 NADP(+)  (cytoplasm)
   Genes: RHTO_06769 and RHTO_02113
   Rhea 13801; KEGG R00858; MetaNetX MNXR104650
   Note: Identified by MENECO to produce biomass components

7. cysteine synthase (r_0312), EC 2.5.1.47, 2.5.1.49
   hydrogen sulfide + O-acetyl-L-serine → acetate + H+ + L-cysteine  (cytoplasm)
   Genes: RHTO_02616
   Rhea 14829; KEGG R00897; MetaNetX MNXR97007
   Note: Included by getModelFromHomology

8. cystathionine gamma-synthase (r_0311), EC 2.5.1.48
   L-cysteine + O-acetyl-L-homoserine → acetate + H+ + L-cystathionine  (cytoplasm)
   Genes: RHTO_00815
   Rhea 30931; KEGG R03217; MetaNetX MNXR95637;MNXR134353
   Note: Included by getModelFromHomology

9. O-acetylhomoserine (thiol)-lyase (r_0813), EC 2.5.1.47, 2.5.1.49
   hydrogen sulfide + O-acetyl-L-homoserine → acetate + H+ + L-homocysteine  (cytoplasm)
   Genes: RHTO_02616
   Rhea 27822; KEGG R01287; MetaNetX MNXR95631;MNXR138035
   Note: Included by getModelFromHomology

10. 3'-Phospho-5'-adenylyl sulfate 3'-phosphohydrolase (y300064), EC 3.1.3.7
   3'-phospho-5'-adenylyl sulfate + H2O → 5'-adenylyl sulfate + phosphate  (cytoplasm)
   Genes: RHTO_03653
   KEGG R00508; MetaNetX MNXR96322
   Note: Included by getModelFromHomology

11. sulfate adenylyltransferase (ADP) (r_1026), EC 2.7.7.5, 2.7.7.53
   ADP + H+ + sulphate → 5'-adenylyl sulfate + phosphate  (cytoplasm)
   Genes: RHTO_02552
   Rhea 16529; KEGG R00530; MetaNetX MNXR104444
   Note: Identified from homology, manual curation

12. thiosulfate:cyanide sulfurtranserase (r_4326), EC 2.8.1.1, 2.8.1.-
   hydrogen cyanide + thiosulfate → H+ + sulphite + thiocyanate  (mitochondrion)
   Genes: RHTO_05136 or RHTO_06458
   Rhea 16881; KEGG R01931; MetaNetX MNXR138187
   Note: Included by getModelFromHomology

13. (R)-lactate:ferricytochrome-c 2-oxidoreductase (r_0001), EC 1.1.2.4, 1.1.99.-
   (R)-lactate [cytoplasm] + 2 ferricytochrome c [mitochondrion] → 2 ferrocytochrome c [mitochondrion] + pyruvate [cytoplasm]
   Genes: (RHTO_06352 and RHTO_05208) or (RHTO_05208 and RHTO_02645)
   KEGG R00197;R00198; MetaNetX MNXR138960;MNXR142530
   Note: Included by getModelFromHomology

14. ferrocytochrome-c:hydrogen-peroxide oxidoreductase (r_0437), EC 1.11.1.5
   2 ferrocytochrome c + hydrogen peroxide → 2 ferricytochrome c + 2 H2O  (mitochondrion)
   Genes: RHTO_05208 and RHTO_06193
   KEGG R00017; MetaNetX MNXR138164;MNXR142537
   Note: Included by getModelFromHomology

15. (R)-lactate:ferricytochrome-c 2-oxidoreductase (r_0002), EC 1.1.2.4, 1.1.99.-
   (R)-lactate + 2 ferricytochrome c → 2 ferrocytochrome c + pyruvate  (mitochondrion)
   Genes: RHTO_02645 and RHTO_05208
   KEGG R00197;R00198; MetaNetX MNXR138960;MNXR142530
   Note: Included by getModelFromHomology

16. ferrocytochrome-c:oxygen oxidoreductase (r_0438), EC 1.9.3.1
   ferrocytochrome c [mitochondrion] + 1.266 H+ [mitochondrion] + 0.25 oxygen [mitochondrion] → ferricytochrome c [mitochondrion] + 0.633 H+ [cytoplasm] + 0.5 H2O [mitochondrion]
   Genes: COX1 and COX2 and COX3 and RHTO_00755 and RHTO_05208 and RHTO_04577 and RHTO_01605 and RHTO_03666 and RHTO_01854 and RHTO_06415 and RHTO_06298 and RHTO_04910
   KEGG R00081; MetaNetX MNXR138955
   Note: Identified from homology, manual curation

17. (S)-lactate:ferricytochrome-c 2-oxidoreductase (r_0004), EC 1.1.2.3
   (S)-lactate [cytoplasm] + 2 ferricytochrome c [mitochondrion] → 2 ferrocytochrome c [mitochondrion] + pyruvate [cytoplasm]
   Genes: RHTO_05208 and RHTO_00251
   KEGG R00196; MetaNetX MNXR138562;MNXR138959
   Note: Included by getModelFromHomology

18. ubiquinol:ferricytochrome c reductase (r_0439), EC 1.10.2.2
   2 ferricytochrome c [mitochondrion] + 1.266 H+ [mitochondrion] + ubiquinol-6 [mitochondrion] → 2 ferrocytochrome c [mitochondrion] + 2.532 H+ [cytoplasm] + ubiquinone-6 [mitochondrion]
   Note: Modeling reaction required for intercellular transport, gene unknown